A KEGG organism pathway
Organism: Candidatus Saccharibacteria bacterium GW2011_GWC2_44_17 (Prokaryotes > Bacteria > Bacteria incertae sedis > unclassified Saccharibacteria)
Derived from the reference map by orthology, which does not show that the pathway is active here.
Only part of this genome's gene assignments is listed here.

## Reactions
Glycine => L-Serine. 5,10-Methylenetetrahydrofolate + Glycine + H2O <=> Tetrahydrofolate + L-Serine (R00945, EC 2.1.2.1). Catalysed by glycine hydroxymethyltransferase: glyA (UW38_C0001G0481).

The pathway described above: Glyoxylate and dicarboxylate metabolism - Candidatus Saccharibacteria bacterium GW2011_GWC2_44_17
KEGG pathway sbag00630
Class: Metabolism > Carbohydrate metabolism
